C1R06 (sirno/niche_expansion_data): Tyrosine, Tryptophan, and Phenylalanine Metabolism
Organism: an organism or community that the file does not name
20 reactions and 27 genes.
The model file names no subsystems; reactions are grouped by the subsystem or pathway that their identifiers have in BiGG, VMH, KEGG or MetaCyc, so a group may be only a fragment of its pathway.

reaction | equation | compartment | EC | gene rule | PMID
DDPA: 3-deoxy-D-arabino-heptulosonate 7-phosphate synthetase | D-Erythrose 4-phosphate + H2O + Phosphoenolpyruvate => 2-Dehydro-3-deoxy-D-arabino-heptonate 7-phosphate + Phosphate | cytosol | 2.5.1.54 | SEED_fig_6666666_304724_peg_1681 or SEED_fig_6666666_304724_peg_2456 | -
DHQS: 3-dehydroquinate synthase | 2-Dehydro-3-deoxy-D-arabino-heptonate 7-phosphate => 3-Dehydroquinate + Phosphate | cytosol | 4.2.3.4 | SEED_fig_6666666_304724_peg_1251 | -
DHQTi: 3-dehydroquinate dehydratase, irreversible | 3-Dehydroquinate => 3-Dehydroshikimate + H2O | cytosol | 4.2.1.10 | SEED_fig_6666666_304724_peg_3157 | -
SHK3Dr: Shikimate dehydrogenase | 3-Dehydroshikimate + H+ + NADPH <=> NADP+ + Shikimate | cytosol | 1.1.1.282 | SEED_fig_6666666_304724_peg_2281 | -
SHKK: Shikimate kinase | ATP + Shikimate => ADP + H+ + Shikimate 5-phosphate | cytosol | 2.7.1.71 | SEED_fig_6666666_304724_peg_1250 | -
PSCVT: 3-phosphoshikimate 1-carboxyvinyltransferase | Phosphoenolpyruvate + Shikimate 5-phosphate <=> 5-O-(1-Carboxyvinyl)-3-phosphoshikimate + Phosphate | cytosol | 2.5.1.19 | SEED_fig_6666666_304724_peg_580 | -
CHORS: Chorismate synthase | 5-O-(1-Carboxyvinyl)-3-phosphoshikimate => Chorismate + Phosphate | cytosol | 4.2.3.5 | SEED_fig_6666666_304724_peg_1735 | -
ANS: Anthranilate synthase | Chorismate + L-Glutamine => Anthranilate + L-Glutamate + H+ + Pyruvate | cytosol | 4.1.3.27 | SEED_fig_6666666_304724_peg_482 and SEED_fig_6666666_304724_peg_495 | -
ANPRT: Anthranilate phosphoribosyltransferase | Anthranilate + 5-Phospho-alpha-D-ribose 1-diphosphate => Diphosphate + N-(5-Phospho-D-ribosyl)anthranilate | cytosol | 2.4.2.18 | SEED_fig_6666666_304724_peg_496 or SEED_fig_6666666_304724_peg_905 | -
PRAIi: Phosphoribosylanthranilate isomerase (irreversible) | N-(5-Phospho-D-ribosyl)anthranilate => 1-(2-Carboxyphenylamino)-1-deoxy-D-ribulose 5-phosphate | cytosol | 5.3.1.24 | SEED_fig_6666666_304724_peg_1713 | -
IGPS: Indole-3-glycerol-phosphate synthase | 1-(2-Carboxyphenylamino)-1-deoxy-D-ribulose 5-phosphate + H+ => C'-(3-Indolyl)-glycerol 3-phosphate + CO2 + H2O | cytosol | 4.1.1.48 | SEED_fig_6666666_304724_peg_497 | -
TRPS1: Tryptophan synthase (indoleglycerol phosphate) | C'-(3-Indolyl)-glycerol 3-phosphate + L-Serine => Glyceraldehyde 3-phosphate + H2O + L-Tryptophan | cytosol | 4.2.1.20 | SEED_fig_6666666_304724_peg_1711 or SEED_fig_6666666_304724_peg_3803 or (SEED_fig_6666666_304724_peg_1711 and SEED_fig_6666666_304724_peg_1712) | -
TRPS3: Tryptophan synthase (indoleglycerol phosphate) | C'-(3-Indolyl)-glycerol 3-phosphate => Glyceraldehyde 3-phosphate + Indole | cytosol | 4.2.1.20 | SEED_fig_6666666_304724_peg_1711 or SEED_fig_6666666_304724_peg_3803 | -
TRPS2: Tryptophan synthase (indole) | Indole + L-Serine => H2O + L-Tryptophan | cytosol | 4.2.1.20 | SEED_fig_6666666_304724_peg_1712 or SEED_fig_6666666_304724_peg_3803 | -
PHETA1: Phenylalanine transaminase | 2-Oxoglutarate + L-Phenylalanine <=> L-Glutamate + Phenylpyruvate | cytosol | 2.6.1.9 | SEED_fig_6666666_304724_peg_1031 or SEED_fig_6666666_304724_peg_167 or SEED_fig_6666666_304724_peg_1745 or SEED_fig_6666666_304724_peg_2210 or SEED_fig_6666666_304724_peg_2861 or SEED_fig_6666666_304724_peg_3436 or SEED_fig_6666666_304724_peg_579 | -
TYRTA: Tyrosine transaminase | 2-Oxoglutarate + L-Tyrosine <=> 3-(4-Hydroxyphenyl)pyruvate + L-Glutamate | cytosol | 2.6.1.1, 2.6.1.5, 2.6.1.57 | SEED_fig_6666666_304724_peg_1031 or SEED_fig_6666666_304724_peg_2210 or SEED_fig_6666666_304724_peg_2861 or SEED_fig_6666666_304724_peg_3436 or SEED_fig_6666666_304724_peg_579 | -
IOR2b: Indolepyruvate ferredoxin oxidoreductase (phenylpyvurate) | CoA + Phenylpyruvate + Ferredoxin (oxidized form 4:2) <=> CO2 + H+ + Phenylacetyl-CoA + Ferredoxin (reduced form 4:2) | cytosol | - | SEED_fig_6666666_304724_peg_2936 | -
CHORM: Chorismate mutase | Chorismate => Prephenate | cytosol | 5.4.99.5 | SEED_fig_6666666_304724_peg_578 | -
PPND: Prephenate dehydrogenase | NAD+ + Prephenate => 3-(4-Hydroxyphenyl)pyruvate + CO2 + NADH | cytosol | 1.3.1.12 | SEED_fig_6666666_304724_peg_580 | -
PPNDH: Prephenate dehydratase | H+ + Prephenate => CO2 + H2O + Phenylpyruvate | cytosol | 4.2.1.91 | SEED_fig_6666666_304724_peg_578 or SEED_fig_6666666_304724_peg_734 | -

Genes: SEED_fig_6666666_304724_peg_496, SEED_fig_6666666_304724_peg_905, SEED_fig_6666666_304724_peg_482, SEED_fig_6666666_304724_peg_495, SEED_fig_6666666_304724_peg_578, SEED_fig_6666666_304724_peg_1735, SEED_fig_6666666_304724_peg_1681, SEED_fig_6666666_304724_peg_2456, SEED_fig_6666666_304724_peg_1251, SEED_fig_6666666_304724_peg_3157, SEED_fig_6666666_304724_peg_497, SEED_fig_6666666_304724_peg_2936, SEED_fig_6666666_304724_peg_1031, SEED_fig_6666666_304724_peg_167, SEED_fig_6666666_304724_peg_1745, SEED_fig_6666666_304724_peg_2210, SEED_fig_6666666_304724_peg_2861, SEED_fig_6666666_304724_peg_3436, SEED_fig_6666666_304724_peg_579, SEED_fig_6666666_304724_peg_580, SEED_fig_6666666_304724_peg_734, SEED_fig_6666666_304724_peg_1713, SEED_fig_6666666_304724_peg_2281, SEED_fig_6666666_304724_peg_1250, SEED_fig_6666666_304724_peg_1711, SEED_fig_6666666_304724_peg_3803, SEED_fig_6666666_304724_peg_1712